AGORA2 Helicobacter pylori CPY1662: Sulfur metabolism
Organism: Helicobacter pylori CPY1662
5 reactions and 6 genes.
Reactions are grouped by the subsystem they have in other AGORA2 strains.

1. S-Alkyl-L-cysteine S-oxide alkyl-sulfenate-lyase
   S-Alkyl-L-cysteine S-oxide <=> 2-aminoacrylic acid + Alkyl sulfenate  (cytoplasm)
   Genes: WP_001919602.1

2. thiol-containing-reductant:hydroperoxide oxidoreductase
   2 Aryl thiol + Hydroperoxide <=> H2O + alcohol + Oxidized thiol-containing reductant (R-S-S-R)  (cytoplasm)
   Genes: WP_000412973.1

3. 2-mercaptoethanesulfonate,acetoacetate:NADP+ oxidoreductase
   Acetoacetate + Coenzyme M + NADP+ <=> CO2 + NADPH + 2-(2-Oxopropylthio)ethanesulfonate  (cytoplasm)
   Genes: WP_001919235.1

4. Thioredoxin reductase (EC 1.8.1.9)
   H+ + NADPH + Oxidized thioredoxin <=> NADP+ + Reduced thioredoxin  (cytoplasm)
   Genes: HPCPY1662_RS03810
   MetaNetX MNXR84310

5. Thiosulfate thiol sulfurtransferase
   2 Reduced glutathione + thiosulfate(2-) <=> Oxidized glutathione + Hydrogen sulfide + Sulfite  (cytoplasm)
   Genes: HPCPY1662_RS05280 or HPCPY1662_RS07460
   MetaNetX MNXR84885